Tyrosine metabolism - Marinobacter sp. RI1
KEGG pathway mrx00350
Organism: Marinobacter sp. RI1 (Prokaryotes > Bacteria > other Gammaproteobacteria > Marinobacter)
Derived from the reference map by orthology, which does not show that the pathway is active here.
Only part of this genome's gene assignments is listed here.
Class: Metabolism > Amino acid metabolism

## Reactions
- L-Tyrosine <=> 3-(4-Hydroxyphenyl)pyruvate. L-Tyrosine + 2-Oxoglutarate <=> 3-(4-Hydroxyphenyl)pyruvate + L-Glutamate (R00734, EC 2.6.1.9). Catalysed by histidinol-phosphate aminotransferase: hisC_1 (MspRI1_16490), hisC_2 (MspRI1_19880).
- 3,4-Dihydroxyphenylethyleneglycol <=> 3,4-Dihydroxymandelaldehyde. 3,4-Dihydroxyphenylethyleneglycol + NAD+ <=> 3,4-Dihydroxymandelaldehyde + NADH + H+ (R04880, EC 1.1.1.1). Catalysed by alcohol dehydrogenase: MspRI1_20130.
